Pantothenate and CoA biosynthesis in Bacteroidales bacterium M7 (metagenomic species pangenome msp_1144c)
Subsystem of Gut microbiome atlas model msp_1144c, a genome-scale metabolic model of Bacteroidales bacterium M7 (metagenomic species pangenome msp_1144c). It holds 13 reactions.
The model file names no subsystems; reactions are grouped by the subsystem or pathway that their identifiers have in BiGG, VMH, KEGG or MetaCyc, so a group may be only a fragment of its pathway.

reaction | equation | compartment | EC | gene rule | PMID
rxn00003: 2-Acetolactate pyruvate-lyase (carboxylating) | 2 Pyruvate + H+ => CO2 + ALCTT | cytosol | 2.2.1.6, 4.1.3.18 | - | -
rxn02186: 2,3-Dihydroxy-3-methylbutanoate:NADP+ oxidoreductase (isomerizing) | NADPH + H+ + ALCTT => NADP + 2,3-Dihydroxy-isovalerate | cytosol | 1.1.1.86 | - | -
rxn00898: 2,3-Dihydroxy-3-methylbutanoate hydro-lyase | 2,3-Dihydroxy-isovalerate => H2O + 3-Methyl-2-oxobutanoate | cytosol | 4.2.1.9 | - | -
rxn00912: 5,10-Methylenetetrahydrofolate:3-methyl-2-oxobutanoate | H2O + 3-Methyl-2-oxobutanoate + 5-10-Methylenetetrahydrofolate <=> Tetrahydrofolate + 2-Dehydropantoate | cytosol | 2.1.2.11 | - | -
rxn01790: (R)-Pantoate:NADP+ 2-oxidoreductase | NADPH + H+ + 2-Dehydropantoate => NADP + Pantoate | cytosol | 1.1.1.169 | - | -
rxn02128: ATP:pantothenate 4'-phosphotransferase | ATP + Pantetheine => ADP + Phosphopantetheine | cytosol | 2.7.1.33, 2.7.1.34 | - | -
rxn02175: ATP:pantetheine-4'-phosphate adenylyltransferase | ATP + Phosphopantetheine <=> PPi + Dephospho-CoA | cytosol | 2.7.7.3 | - | -
rxn00100: ATP:dephospho-CoA 3'-phosphotransferase | ATP + Dephospho-CoA => ADP + CoA | cytosol | 2.7.1.24 | - | -
rxn03047: ATP:pantothenate 4'-phosphotransferase | ATP + N-Pantothenoylcysteine <=> ADP + (R)-4'-Phosphopantothenoyl-L-cysteine | cytosol | 2.7.1.33 | - | -
rxn02341: N-[(R)-4'-Phosphopantothenoyl]-L-cysteine carboxy-lyase | H+ + (R)-4'-Phosphopantothenoyl-L-cysteine => CO2 + Phosphopantetheine | cytosol | 4.1.1.36 | - | -
rxn06023: CoA:apo-[acyl-carrier-protein] pantetheinephosphotransferase | CoA + apo-ACP => Adenosine 3-5-bisphosphate + ACP | cytosol | 2.7.8.7 | - | -
rxn12510: ATP:pantothenate 4'-phosphotransferase | ATP + PAN => ADP + 4-phosphopantothenate | cytosol | 2.7.1.33 | - | -
rxn09177: phosphopantothenate-cysteine ligase | CTP + L-Cysteine + 4-phosphopantothenate => PPi + CMP + (R)-4'-Phosphopantothenoyl-L-cysteine | cytosol | 6.3.2.5 | - | -